Lipopolysaccharide biosynthesis - Achromobacter sp. AONIH1
KEGG pathway achr00540
Organism: Achromobacter sp. AONIH1 (Prokaryotes > Bacteria > Betaproteobacteria > Achromobacter)
Derived from the reference map by orthology, which does not show that the pathway is active here.
Class: Metabolism > Glycan biosynthesis and metabolism

Lipopolysaccharide (LPS) is the major component of the outer membrane of Gram-negative bacteria consisting of three domains: a hydrophobic anchor called lipid A, a non-repeating core oligosaccharide (OS) and a repetitive glycan polymer called O-antigen or O-polysaccharide (O-PS). The enzymes for the biosynthesis of lipid A are well conserved among Gram-negative bacterial species. The core OS connecting lipid A with O-antigen is divided into inner and outer parts. Five core types, K-12 and R1-R4, are identified in Escherichia coli, with the common inner part composed of Kdo (ketodeoxyoctulosonic acid) and Hep (heptose) residues and the outer part made of various sugar residues. O-antigen is the most variable part used for serotyping of pathogenic Escherichia coli, where about 170 types are known. All three domains are involved in toxicity, pathogenicity, antimicrobial resistance and other activities.

## KDO2-lipid A biosynthesis, Raetz pathway, LpxL-LpxM type (module M00060, partly present)
Step 1: UDP-N-acetyl-alpha-D-glucosamine => UDP-3-O-(3-hydroxytetradecanoyl)-N-acetylglucosamine. (3R)-3-Hydroxytetradecanoyl-[acyl-carrier protein] + UDP-N-acetyl-alpha-D-glucosamine <=> Acyl-carrier protein + UDP-3-O-(3-hydroxytetradecanoyl)-N-acetylglucosamine (R04567, EC 2.3.1.129). Catalysed by UDP-N-acetylglucosamine acyltransferase: C2U31_18350.
Step 2: UDP-3-O-(3-hydroxytetradecanoyl)-N-acetylglucosamine => UDP-3-O-(3-hydroxytetradecanoyl)-D-glucosamine. UDP-3-O-(3-hydroxytetradecanoyl)-N-acetylglucosamine + H2O <=> UDP-3-O-(3-hydroxytetradecanoyl)-D-glucosamine + Acetate (R04587, EC 3.5.1.108). Catalysed by UDP-3-O-[3-hydroxymyristoyl] N-acetylglucosamine deacetylase: C2U31_08795.
Step 3: UDP-3-O-(3-hydroxytetradecanoyl)-D-glucosamine => UDP-2,3-bis(3-hydroxytetradecanoyl)glucosamine. UDP-3-O-(3-hydroxytetradecanoyl)-D-glucosamine + (3R)-3-Hydroxytetradecanoyl-[acyl-carrier protein] <=> UDP-2,3-bis(3-hydroxytetradecanoyl)glucosamine + Acyl-carrier protein (R04550, EC 2.3.1.191). Catalysed by UDP-3-O-[3-hydroxymyristoyl] glucosamine N-acyltransferase: lpxD (C2U31_18340).
Step 4: UDP-2,3-bis(3-hydroxytetradecanoyl)glucosamine => Lipid X. UDP-2,3-bis(3-hydroxytetradecanoyl)glucosamine + H2O <=> UMP + Lipid X (R04549, EC 3.6.1.54). Catalysed by UDP-2,3-diacylglucosamine hydrolase: C2U31_26355.
Step 5: UDP-2,3-bis(3-hydroxytetradecanoyl)glucosamine + Lipid X => Lipid A disaccharide. UDP-2,3-bis(3-hydroxytetradecanoyl)glucosamine + Lipid X <=> UDP + Lipid A disaccharide (R04606, EC 2.4.1.182). Catalysed by lipid-A-disaccharide synthase: C2U31_18355.
Step 6: Lipid A disaccharide => 2,3,2'3'-Tetrakis(3-hydroxytetradecanoyl)-D-glucosaminyl-1,6-beta-D-glucosamine 1,4'-bisphosphate. ATP + Lipid A disaccharide <=> ADP + 2,3,2'3'-Tetrakis(3-hydroxytetradecanoyl)-D-glucosaminyl-1,6-beta-D-glucosamine 1,4'-bisphosphate (R04657, EC 2.7.1.130). Catalysed by tetraacyldisaccharide 4'-kinase: C2U31_24410.
Step 7: 2,3,2'3'-Tetrakis(3-hydroxytetradecanoyl)-D-glucosaminyl-1,6-beta-D-glucosamine 1,4'-bisphosphate => 3-Deoxy-D-manno-octulosonyl-lipid IV(A). 2,3,2'3'-Tetrakis(3-hydroxytetradecanoyl)-D-glucosaminyl-1,6-beta-D-glucosamine 1,4'-bisphosphate + CMP-3-deoxy-D-manno-octulosonate <=> 3-Deoxy-D-manno-octulosonyl-lipid IV(A) + CMP (R04658, EC 2.4.99.12). Catalysed by 3-deoxy-D-manno-octulosonic-acid transferase: C2U31_03920.
Step 8: 3-Deoxy-D-manno-octulosonyl-lipid IV(A) => KDO2-lipid IVA. 3-Deoxy-D-manno-octulosonyl-lipid IV(A) + CMP-3-deoxy-D-manno-octulosonate <=> KDO2-lipid IVA + CMP (R05074, EC 2.4.99.13). Catalysed by 3-deoxy-D-manno-octulosonic-acid transferase: C2U31_03920.
Step 9: KDO2-lipid IVA => Lauroyl-KDO2-lipid IV(A). Dodecanoyl-[acyl-carrier protein] + KDO2-lipid IVA <=> Lauroyl-KDO2-lipid IV(A) + Acyl-carrier protein (R05146, EC 2.3.1.241). Catalysed by Kdo2-lipid IVA lauroyltransferase/acyltransferase: C2U31_03605, C2U31_03610.
Step 10: Lauroyl-KDO2-lipid IV(A) => KDO2-lipid A. Reaction R05075. No gene is listed for this step.

## Further reactions
Lipid IIA => Lipid IIB. Palmitoylphosphatidylcholine + Lipid IIA <=> 2-Acyl-sn-glycero-3-phosphocholine + Lipid IIB (R12206, EC 2.3.1.251). Catalysed by lipid IVA palmitoyltransferase: C2U31_08860.
2,3,2'3'-Tetrakis(3-hydroxytetradecanoyl)-D-glucosaminyl-1,6-beta-D-glucosamine 1,4'-bisphosphate => Lipid IVB. Palmitoylphosphatidylcholine + 2,3,2'3'-Tetrakis(3-hydroxytetradecanoyl)-D-glucosaminyl-1,6-beta-D-glucosamine 1,4'-bisphosphate <=> 2-Acyl-sn-glycero-3-phosphocholine + Lipid IVB (R12187, EC 2.3.1.251). Catalysed by lipid IVA palmitoyltransferase: C2U31_08860.
Lipid IVB => Deacyl-lipid IVB. Lipid IVB + H2O <=> Deacyl-lipid IVB + (R)-3-Hydroxymyristic acid (R12198, EC 3.1.1.-). Catalysed by lipid A 3-O-deacylase: C2U31_25230, C2U31_12960.
2,3,2'3'-Tetrakis(3-hydroxytetradecanoyl)-D-glucosaminyl-1,6-beta-D-glucosamine 1,4'-bisphosphate => Deacyl-lipid IVA. 2,3,2'3'-Tetrakis(3-hydroxytetradecanoyl)-D-glucosaminyl-1,6-beta-D-glucosamine 1,4'-bisphosphate + H2O <=> Deacyl-lipid IVA + (R)-3-Hydroxymyristic acid (R12199, EC 3.1.1.-). Catalysed by lipid A 3-O-deacylase: C2U31_25230, C2U31_12960.
Deacyl-lipid IVA => Deacyl-lipid IVB. Palmitoylphosphatidylcholine + Deacyl-lipid IVA <=> 2-Acyl-sn-glycero-3-phosphocholine + Deacyl-lipid IVB (R12200, EC 2.3.1.251). Catalysed by lipid IVA palmitoyltransferase: C2U31_08860.
3-Deoxy-D-manno-octulosonyl-lipid IV(A) => 4-O-Phospho-alpha-Kdo-(2->6)-lipid IVA. 3-Deoxy-D-manno-octulosonyl-lipid IV(A) + ATP <=> 4-O-Phospho-alpha-Kdo-(2->6)-lipid IVA + ADP (R09767, EC 2.7.1.166). Catalysed by 3-deoxy-D-manno-octulosonic acid kinase: C2U31_15585.
KDO2-lipid A => (S)-2-Hydroxymyristate-modified lipid A. KDO2-lipid A + 2-Oxoglutarate + Oxygen <=> (S)-2-Hydroxymyristate-modified lipid A + Succinate + CO2 (R12210, EC 1.14.11.-). Catalysed by beta-hydroxylase: lpxO (C2U31_15745), lpxO (C2U31_27745).
KDO2-lipid A => C16-KDO2-lipid A. Palmitoylphosphatidylcholine + KDO2-lipid A <=> 2-Acyl-sn-glycero-3-phosphocholine + C16-KDO2-lipid A (R12211, EC 2.3.1.251). Catalysed by lipid IVA palmitoyltransferase: C2U31_08860.
D-Arabinose 5-phosphate => 3-Deoxy-D-manno-octulosonate 8-phosphate. 3-Deoxy-D-manno-octulosonate 8-phosphate + Orthophosphate <=> Phosphoenolpyruvate + D-Arabinose 5-phosphate + H2O (R03254, EC 2.5.1.55). Catalysed by 2-dehydro-3-deoxyphosphooctonate aldolase (KDO 8-P synthase): C2U31_23975.
3-Deoxy-D-manno-octulosonate 8-phosphate => 3-Deoxy-D-manno-octulosonate. 3-Deoxy-D-manno-octulosonate 8-phosphate + H2O <=> 3-Deoxy-D-manno-octulosonate + Orthophosphate (R03350, EC 3.1.3.45). Catalysed by 3-deoxy-D-manno-octulosonate 8-phosphate phosphatase (KDO 8-P phosphatase): C2U31_03005.
3-Deoxy-D-manno-octulosonate => CMP-3-deoxy-D-manno-octulosonate. CTP + 3-Deoxy-D-manno-octulosonate <=> Diphosphate + CMP-3-deoxy-D-manno-octulosonate (R03351, EC 2.7.7.38). Catalysed by 3-deoxy-manno-octulosonate cytidylyltransferase (CMP-KDO synthetase): C2U31_24425.
Sedoheptulose 7-phosphate <=> D-glycero-beta-D-manno-Heptose 7-phosphate (R05645, EC 5.3.1.28). Catalysed by D-sedoheptulose 7-phosphate isomerase: C2U31_03080.
D-glycero-beta-D-manno-Heptose 7-phosphate => D-glycero-beta-D-manno-Heptose 1,7-bisphosphate. ATP + D-glycero-beta-D-manno-Heptose 7-phosphate <=> ADP + D-glycero-beta-D-manno-Heptose 1,7-bisphosphate (R05646, EC 2.7.1.167). Catalysed by D-glycero-beta-D-manno-heptose-7-phosphate kinase: rfaE1 (C2U31_14215).
D-glycero-beta-D-manno-Heptose 1,7-bisphosphate => D-glycero-beta-D-manno-Heptose 1-phosphate. D-glycero-beta-D-manno-Heptose 1,7-bisphosphate + H2O <=> D-glycero-beta-D-manno-Heptose 1-phosphate + Orthophosphate (R05647, EC 3.1.3.82). Catalysed by D-glycero-D-manno-heptose 1,7-bisphosphate phosphatase: C2U31_09100.
D-glycero-beta-D-manno-Heptose 1-phosphate => ADP-D-glycero-beta-D-manno-heptose. ATP + D-glycero-beta-D-manno-Heptose 1-phosphate <=> Diphosphate + ADP-D-glycero-beta-D-manno-heptose (R05644, EC 2.7.7.70). Catalysed by D-glycero-beta-D-manno-heptose 1-phosphate adenylyltransferase: rfaE2 (C2U31_07290).
ADP-D-glycero-beta-D-manno-heptose <=> ADP-L-glycero-beta-D-manno-heptose (R05176, EC 5.1.3.20). Catalysed by ADP-L-glycero-D-manno-heptose 6-epimerase: rfaD (C2U31_14220).
Sedoheptulose 7-phosphate <=> D-glycero-alpha-D-manno-Heptose 7-phosphate (R09769, EC 5.3.1.28). Catalysed by D-sedoheptulose 7-phosphate isomerase: C2U31_03080.
D-glycero-alpha-D-manno-Heptose 1,7-bisphosphate => D-glycero-alpha-D-manno-Heptose 1-phosphate. D-glycero-alpha-D-manno-Heptose 1,7-bisphosphate + H2O <=> D-glycero-alpha-D-manno-Heptose 1-phosphate + Orthophosphate (R09771, EC 3.1.3.83). Catalysed by D-glycero-D-manno-heptose 1,7-bisphosphate phosphatase: C2U31_09100.
Octadecanoyl-[acyl-carrier protein] + H. pylori KDO2-lipid IVA <=> Stearoyl-KDO2-lipid IVA + Acyl-carrier protein (R12193, EC 2.3.1.-). Catalysed by Kdo2-lipid IVA lauroyltransferase/acyltransferase: C2U31_03605, C2U31_03610.
D-Arabinose 5-phosphate <=> D-Ribulose 5-phosphate (R01530, EC 5.3.1.13). Catalysed by arabinose-5-phosphate isomerase: C2U31_03000.
3-Deoxy-D-manno-octulosonyl-lipid IV(A) + CMP-3-deoxy-D-manno-octulosonate <=> Di[3-deoxy-D-manno-octulosonyl]-lipid IV(A) + CMP (R06285, EC 2.4.99.13). Catalysed by 3-deoxy-D-manno-octulosonic-acid transferase: C2U31_03920.

## Other genes on the map
waaC (C2U31_03925): lipopolysaccharide heptosyltransferase I [K02841; EC 2.4.99.23]
C2U31_15800: heptosyltransferase [K02843; EC 2.4.99.24]
C2U31_11315: hypothetical protein [K02847; EC 2.4.99.26]
